bin48.mdl (vicru93/Community-scale-metabolic-modelling-in-AD): Transport, Mitochondrial
Organism: an organism or community that the file does not name
5 reactions and 5 genes.
The model file names no subsystems; reactions are grouped by the subsystem or pathway that their identifiers have in BiGG, VMH, KEGG or MetaCyc, so a group may be only a fragment of its pathway.

reaction | equation | compartment | EC | gene rule | PMID
GLUt2 | L-Glutamate [extracellular space] + H+ [extracellular space] <-> L-Glutamate [cytosol] + H+ [cytosol] | several | - | bin48.fa_assembly.RAST.CDS.1167 | -
iron (II) transport via diffusion (extracellular to periplasm) | Fe2+ [cytosol] <-> Fe2+ [extracellular space] | several | - | bin48.fa_assembly.RAST.CDS.2264_mRNA and bin48.fa_assembly.RAST.CDS.986_mRNA and bin48.fa_assembly.RAST.CDS.2264 and bin48.fa_assembly.RAST.CDS.986 | -
pyruvate reversible transport via proton symport | Pyruvate [extracellular space] + H+ [extracellular space] <-> Pyruvate [cytosol] + H+ [cytosol] | several | - | - | -
O2 transport via diffusion | O2 [extracellular space] -> O2 [cytosol] | several | - | - | -
ethanol transport via diffusion (extracellular to periplasm) | Ethanol [cytosol] <-> Ethanol [extracellular space] | several | - | - | -

Genes: bin48.fa_assembly.RAST.CDS.1167, bin48.fa_assembly.RAST.CDS.2264_mRNA, bin48.fa_assembly.RAST.CDS.986_mRNA, bin48.fa_assembly.RAST.CDS.2264, bin48.fa_assembly.RAST.CDS.986